output_orthofinder_from_UTI89 (PaulineGHG/aucomana): TCA cycle II (plants and fungi)
Organism: an organism or community that the file does not name
8 reactions and 25 genes.

1. 2-oxoglutarate dehydrogenase complex
   2-oxoglutarate + coenzyme A + NAD+ → succinyl-CoA + CO2 + NADH  (cytosol)
   Genes: (ECIAI1_0699) or (ECIAI1_0699) or (ECIAI1_0114)

2. succinyl-CoA synthetase
   succinate + coenzyme A + ATP ⇌ succinyl-CoA + ADP + phosphate  (cytosol)
   Genes: (ECIAI1_0701) or (ECIAI1_0702) or (ECIAI1_0702) or (ECIAI1_0701)

3. fumarate hydratase class I, anaerobic
   (S)-malate ⇌ H2O + fumarate  (cytosol)
   Genes: (ECIAI1_1662) or (ECIAI1_4352) or (ECIAI1_1663)

4. aromatic amino acid transport protein AroP
   an electron-transfer quinone + succinate ⇌ an electron-transfer quinol + fumarate  (cytosol)
   Genes: (ECIAI1_4390) or (ECIAI1_0109) or (ECIAI1_4388) or (ECIAI1_0696) or (ECIAI1_0697) or (ECIAI1_0698) or (ECIAI1_4389) or (ECIAI1_0695)

5. hypothetical oxidoreductase YbiC
   (S)-malate + NAD+ ⇌ oxaloacetate + NADH + H+  (cytosol)
   Genes: (ECIAI1_0839) or (ECIAI1_2294) or (ECIAI1_1483) or (ECIAI1_3378) or (ECIAI1_3742)

6. putative citrate synthase
   acetyl-CoA + H2O + oxaloacetate → citrate + coenzyme A + H+  (cytosol)
   Genes: (ECIAI1_0334) or (ECIAI1_0694)

7. aconitate hydratase 2
   citrate ⇌ cis-aconitate + H2O  (cytosol)
   Genes: (ECIAI1_0116) or (ECIAI1_1299) or (ECIAI1_0741)

8. cis-aconitate hydratase
   cis-aconitate + H2O ⇌ D-threo-isocitrate  (cytosol)
   Genes: (ECIAI1_0116) or (ECIAI1_1299) or (ECIAI1_0741)